iJN1411final (janisshin/fitPerturbData): Iron uptake and metabolism
Organism: Pseudomonas putida KT2440
76 reactions and 52 genes.

reaction | equation | compartment | EC | gene rule | PMID
L Aspartate 3 hydroxylase | 2 Oxoglutarate + L Aspartate + O2 → erythro 3 Hydroxy L aspartate + CO2 + Succinate | cytosol | - | PP_4222 | -
ferribactin synthase P putida specific | L 2 4 Diaminobutanoate + erythro 3 Hydroxy L aspartate + L Aspartate + Glycine + N5 hydroxy L ornithine + Ornithine + L Serine → ferribactin Pputida KT2440 specific + 6 H2O | cytosol | - | PP_4219 and PP_4243 and PP_4221 and PP_4220 | -
iron II transport via diffusion extracellular to periplasm | Fe2 [extra_organism] ⇌ Fe2 [periplasm] | several | - | - | -
Ferrypyoverdine dissociation reduction | Ferrypyoverdine RFe ⇌ Fe2 + Pyoverdine R | periplasm | - | - | -
Ferrypyoverdine dissociation reduction Pputida specific | 2 Ferrypyoverdine P putida KT2440 specific + Reduced pyrroloquinoline quinone ⇌ 2 Fe2 + 2 H + Pyrroloquinoline quinone + 2 Pyoverdine P putida specific | periplasm | - | - | -
ferroxidase | 4 Fe2 + 4 H + O2 → 4 Fe3 + 2 H2O | periplasm | 1.16.3.1 | PP_5380 or PP_2205 | -
iron III transport via ABC system periplasm to cytoplasm | ATP [cytosol] + H2O [cytosol] + Fe3 [periplasm] → ADP [cytosol] + Fe3 [cytosol] + H [cytosol] + Phosphate [cytosol] | several | 3.6.3.30 | (PP_4881 and PP_4882 and PP_1078) or (PP_5196 and PP_5195 and PP_1078) | -
Ferric dicitrate chelation | 2 Citrate + Fe3 ⇌ Fe III dicitrate | cytosol | - | PP_s0001 | -
Ferric dicitrate reductase frxr 42 | ferredoxin reduced form 42 + 2 Fe III dicitrate → 4 Citrate + ferredoxin oxidized form 42 + 2 Fe2 | cytosol | - | PP_1638 | -
ferredoxin oxidoreductase | ferredoxin reduced form 42 + H + NADP+ ⇌ ferredoxin oxidized form 42 + Nicotinamide adenine dinucleotide phosphate reduced | cytosol | - | (PP_1625 and PP_1638) or (PP_1625 and PP_4646) | -
ferredoxin oxidoreductase | ferredoxin reduced form 42 + H + NAD+ ⇌ ferredoxin oxidized form 42 + Nicotinamide adenine dinucleotide reduced | cytosol | - | PP_1625 and PP_4646 | -
Ferric dicitrate reductase frxr 22 | ferredoxin oxided form 2Fe 2S + Fe III dicitrate → 2 Citrate + ferredoxin oxided form 2Fe 2S + Fe2 | cytosol | - | PP_0847 and PP_4646 | -
ferredoxin oxidoreductase | 2 ferredoxin oxided form 2Fe 2S + H + NADP+ ⇌ 2 ferredoxin oxided form 2Fe 2S + Nicotinamide adenine dinucleotide phosphate reduced | cytosol | - | PP_0847 and PP_4646 | -
ferredoxin oxidoreductase | 2 ferredoxin oxided form 2Fe 2S + H + NAD+ ⇌ 2 ferredoxin oxided form 2Fe 2S + Nicotinamide adenine dinucleotide reduced | cytosol | - | PP_0847 and PP_4646 | -
Ferric dicitrate reductase fmn | 2 Fe III dicitrate + Reduced FMN → 4 Citrate + 2 Fe2 + FMN + 2 H | cytosol | - | PP_1638 or PP_4646 | -
FMN reductase | FMN + H + Nicotinamide adenine dinucleotide phosphate reduced ⇌ Reduced FMN + NADP+ | cytosol | - | PP_1638 | -
aerobactin reductase | 2 Aerobactin + Reduced FMN → 2 aerobactin minus Fe3 + 2 Fe2 + FMN + 2 H | cytosol | - | - | -
aerobactin secretion to periplasm | aerobactin minus Fe3 [cytosol] + H [periplasm] → H [cytosol] + aerobactin minus Fe3 [periplasm] | several | - | - | -
aerobactin secretion to extracellular | aerobactin minus Fe3 [periplasm] + H [periplasm] → H [cytosol] + aerobactin minus Fe3 [extra_organism] | several | - | - | -
aerobactin Fe loading reaction spontaneous | aerobactin minus Fe3 + Fe3 → Aerobactin | extra_organism | - | PP_s0001 | -
aerobactin transport via ton system extracellular | Aerobactin [extra_organism] + H [periplasm] → H [cytosol] + Aerobactin [periplasm] | several | - | PP_2193 and (PP_5306 and PP_5307 and PP_5308) | -
aerobactin transport via ABC system periplasm | ATP [cytosol] + H2O [cytosol] + Aerobactin [periplasm] → ADP [cytosol] + Aerobactin [cytosol] + H [cytosol] + Phosphate [cytosol] | several | - | (PP_2417 and PP_2416 and PP_2418) or ((PP_2593 or PP_2594) and PP_2592 and PP_2591) | -
aerobactin reductase | 2 Aerobactin + FADH2 → 2 aerobactin minus Fe3 + FAD + 2 Fe2 + 2 H | cytosol | - | - | -
FMN reductase | FMN + H + Nicotinamide adenine dinucleotide reduced → Reduced FMN + NAD+ | cytosol | 1.5.1.-, 1.5.1.36, 1.5.1.39 | PP_4646 or PP_2764 | -
carboxymycobactin reductase fmn | 2 iron III chelated carboxymycobactin T R8 carbon final carbon is carboxyl group + Reduced FMN → 2 carboxymycobactin T R8 carbon final carbon is carboxyl group + 2 Fe2 + FMN + 2 H | cytosol | - | - | -
carboxymycobactin secretion to periplasm | carboxymycobactin T R8 carbon final carbon is carboxyl group [cytosol] + H [periplasm] → H [cytosol] + carboxymycobactin T R8 carbon final carbon is carboxyl group [periplasm] | several | - | - | -
carboxymycobactin secretion to extracellular | carboxymycobactin T R8 carbon final carbon is carboxyl group [periplasm] + H [periplasm] → H [cytosol] + carboxymycobactin T R8 carbon final carbon is carboxyl group [extra_organism] | several | - | - | -
carboxymycobactin Fe loading reaction spontaneous | carboxymycobactin T R8 carbon final carbon is carboxyl group + Fe3 → iron III chelated carboxymycobactin T R8 carbon final carbon is carboxyl group | extra_organism | - | PP_s0001 | -
carboxymycobactin transport via ton system extracellular | iron III chelated carboxymycobactin T R8 carbon final carbon is carboxyl group [extra_organism] + H [periplasm] → H [cytosol] + iron III chelated carboxymycobactin T R8 carbon final carbon is carboxyl group [periplasm] | several | - | PP_2590 and (PP_5306 and PP_5307 and PP_5308) | -
carboxymycobactin transport via ABC system periplasm | ATP [cytosol] + H2O [cytosol] + iron III chelated carboxymycobactin T R8 carbon final carbon is carboxyl group [periplasm] → ADP [cytosol] + iron III chelated carboxymycobactin T R8 carbon final carbon is carboxyl group [cytosol] + H [cytosol] + Phosphate [cytosol] | several | - | ((PP_2593 or PP_2594) and PP_2592 and PP_2591) or (PP_2417 and PP_2416 and PP_2418) | -
carboxymycobactin reductase fadh | FADH2 + 2 iron III chelated carboxymycobactin T R8 carbon final carbon is carboxyl group → 2 carboxymycobactin T R8 carbon final carbon is carboxyl group + FAD + 2 Fe2 + 2 H | cytosol | - | - | -
FMN reductase | FMN + H + Nicotinamide adenine dinucleotide phosphate reduced → Reduced FMN + NADP+ | cytosol | 1.5.1.-, 1.5.1.38, 1.5.1.39 | PP_0236 or PP_1638 or PP_4646 | -
Ferrichrome reductase | 2 Ferrichrome + Reduced FMN → 2 Fe2 + 2 Ferrichrome minus Fe III + FMN + 2 H | cytosol | - | - | -
ferrichrome minus Fe secretion to periplasm | Ferrichrome minus Fe III [cytosol] + H [periplasm] → H [cytosol] + Ferrichrome minus Fe III [periplasm] | several | - | - | -
ferrichrome minus Fe secretion to extracellular | Ferrichrome minus Fe III [periplasm] + H [periplasm] → H [cytosol] + Ferrichrome minus Fe III [extra_organism] | several | - | - | -
ferrichrome Fe III loading reaction spontaneous | Fe3 + Ferrichrome minus Fe III → Ferrichrome | extra_organism | - | PP_s0001 | -
ferrichrome transport via ton system extracellular | Ferrichrome [extra_organism] + H [periplasm] → H [cytosol] + Ferrichrome [periplasm] | several | - | (PP_0350 and (PP_5306 and PP_5307 and PP_5308)) or (PP_4755 and (PP_5306 and PP_5307 and PP_5308)) | -
ferrichrome transport via ABC system periplasm | ATP [cytosol] + H2O [cytosol] + Ferrichrome [periplasm] → ADP [cytosol] + Ferrichrome [cytosol] + H [cytosol] + Phosphate [cytosol] | several | 3.6.3.34 | (PP_2417 and PP_2416 and PP_2418) or ((PP_2593 or PP_2594) and PP_2592 and PP_2591) | -
Ferrichrome reductase | FADH2 + 2 Ferrichrome → FAD + 2 Fe2 + 2 Ferrichrome minus Fe III + 2 H | cytosol | - | - | -
Fe enterobactin reduction Fe III unloading | 2 Fe enterobactin + Reduced FMN → 2 Enterochelin + 2 Fe2 + FMN + 2 H | cytosol | - | - | -
enterochelin transport secretion | Enterochelin [cytosol] + H [periplasm] → H [cytosol] + Enterochelin [periplasm] | several | - | - | -
enterochelin transport secretion periplasm | Enterochelin [periplasm] + H [periplasm] → H [cytosol] + Enterochelin [extra_organism] | several | - | - | -
enterobactin Fe III binding spontaneous | Enterochelin + Fe3 → Fe enterobactin | extra_organism | - | PP_s0001 | -
Fe enterobactin transport via ton system extracellular | Fe enterobactin [extra_organism] + H [periplasm] → H [cytosol] + Fe enterobactin [periplasm] | several | - | PP_2242 and (PP_5306 and PP_5307 and PP_5308) | -
Fe enterobactin transport via ABC system periplasm | ATP [cytosol] + H2O [cytosol] + Fe enterobactin [periplasm] → ADP [cytosol] + Fe enterobactin [cytosol] + H [cytosol] + Phosphate [cytosol] | several | 3.6.3.34 | - | -
Fe enterobactin reduction Fe III unloading | FADH2 + 2 Fe enterobactin → 2 Enterochelin + FAD + 2 Fe2 + 2 H | cytosol | - | - | -
ferroxamine reductase | 2 ferroxamine + Reduced FMN → 2 Fe2 + 2 ferroxamine minus Fe 3 + FMN + 2 H | cytosol | - | - | -
ferroxamine minus Fe3 secretion to periplasm | ferroxamine minus Fe 3 [cytosol] + H [periplasm] → H [cytosol] + ferroxamine minus Fe 3 [periplasm] | several | - | - | -
ferroxamine minus Fe3 secretion to extracellular | ferroxamine minus Fe 3 [periplasm] + H [periplasm] → H [cytosol] + ferroxamine minus Fe 3 [extra_organism] | several | - | - | -
ferroxamine Fe3 loading reaction spontaneous | Fe3 + ferroxamine minus Fe 3 → ferroxamine | extra_organism | - | PP_s0001 | -
ferroxamine transport via ton system extracellular | ferroxamine [extra_organism] + H [periplasm] → H [cytosol] + ferroxamine [periplasm] | several | - | PP_0160 and (PP_5306 and PP_5307 and PP_5308) | -
ferroxamine transport via ABC system periplasm | ATP [cytosol] + H2O [cytosol] + ferroxamine [periplasm] → ADP [cytosol] + ferroxamine [cytosol] + H [cytosol] + Phosphate [cytosol] | several | - | (PP_2417 and PP_2416 and PP_2418) or ((PP_2593 or PP_2594) and PP_2592 and PP_2591) | -
ferroxamine reductase | FADH2 + 2 ferroxamine → FAD + 2 Fe2 + 2 ferroxamine minus Fe 3 + 2 H | cytosol | - | - | -
mycobactin reductase fmn | 2 Iron III chelated mycobactin T + Reduced FMN → 2 Fe2 + FMN + 2 H + 2 mycobactin T | cytosol | - | - | -
mycobactin secretion to periplasm | mycobactin T [cytosol] + H [periplasm] → H [cytosol] + mycobactin T [periplasm] | several | - | - | -
mycobactin secretion to extracellular | H [periplasm] + mycobactin T [periplasm] → H [cytosol] + mycobactin T [extra_organism] | several | - | - | -
mycobactin Fe loading reaction spontaneous | Fe3 + mycobactin T → Iron III chelated mycobactin T | extra_organism | - | PP_s0001 | -
mycobactin transport via ton system extracellular | Iron III chelated mycobactin T [extra_organism] + H [periplasm] → H [cytosol] + Iron III chelated mycobactin T [periplasm] | several | - | PP_2590 and (PP_5306 and PP_5307 and PP_5308) | -
mycobactin transport via ABC system periplasm | ATP [cytosol] + H2O [cytosol] + Iron III chelated mycobactin T [periplasm] → ADP [cytosol] + Iron III chelated mycobactin T [cytosol] + H [cytosol] + Phosphate [cytosol] | several | - | ((PP_2593 or PP_2594) and PP_2592 and PP_2591) or (PP_2417 and PP_2416 and PP_2418) | -
mycobactin reductase fadh | FADH2 + 2 Iron III chelated mycobactin T → FAD + 2 Fe2 + 2 H + 2 mycobactin T | cytosol | - | - | -
Ferric dicitrate reductase flxr | Fe III dicitrate + Flavodoxin reduced XH → 2 Citrate + Fe2 + flavodoxin semi oxidized XH | cytosol | - | PP_1638 and PP_4628 | -
flavodoxin reductase NADPH | 2 flavodoxin semi oxidized XH + Nicotinamide adenine dinucleotide phosphate reduced → 2 Flavodoxin reduced XH + H + NADP+ | cytosol | - | PP_1638 and PP_4628 | -
Pyoverdine export system | ATP [cytosol] + H2O [cytosol] + Pyoverdine P putida specific [periplasm] → ADP [cytosol] + H [cytosol] + Phosphate [cytosol] + Pyoverdine P putida specific [extra_organism] | several | - | PP_4211 and PP_4209 and PP_4210 | -
Ferripyoverdine complex formation P putida KT2440 specific | Fe3 + Pyoverdine P putida specific ⇌ Ferrypyoverdine P putida KT2440 specific | extra_organism | - | PP_s0001 | -
Ferrypioverdine Pputida specific Ton dependent transport | Ferrypyoverdine P putida KT2440 specific [extra_organism] + H [periplasm] → H [cytosol] + Ferrypyoverdine P putida KT2440 specific [periplasm] | several | - | (PP_0669 and (PP_5306 and PP_5307 and PP_5308)) or (PP_4217 and (PP_5306 and PP_5307 and PP_5308)) or (PP_0535 and (PP_5306 and PP_5307 and PP_5308)) | -
Pyoverdine export system | ATP [cytosol] + H2O [cytosol] + Pyoverdine R [periplasm] → ADP [cytosol] + H [cytosol] + Phosphate [cytosol] + Pyoverdine R [extra_organism] | several | - | PP_4211 and PP_4209 and PP_4210 | -
Ferripyoverdine complex formation | Fe3 + Pyoverdine R ⇌ Ferrypyoverdine RFe | extra_organism | - | PP_s0001 | -
Ferrypioverdine no specific Ton dependent transport | Ferrypyoverdine RFe [extra_organism] + H [periplasm] → H [cytosol] + Ferrypyoverdine RFe [periplasm] | several | - | (PP_0669 and (PP_5306 and PP_5307 and PP_5308)) or (PP_4217 and (PP_5306 and PP_5307 and PP_5308)) or (PP_0535 and (PP_5306 and PP_5307 and PP_5308)) | -
iron transport from ferric dicitrate via ABC system periplasm | ATP [cytosol] + H2O [cytosol] + Fe III dicitrate [periplasm] → ADP [cytosol] + Fe III dicitrate [cytosol] + H [cytosol] + Phosphate [cytosol] | several | - | ((PP_2593 or PP_2594) and PP_2592 and PP_2591) or (PP_2417 and PP_2416 and PP_2418) | -
iron transport from ferric dicitrate via ABC system periplasm | ATP [cytosol] + H2O [cytosol] + Fe III dicitrate [periplasm] → ADP [cytosol] + 2 Citrate [cytosol] + Fe3 [cytosol] + H [cytosol] + Phosphate [cytosol] | several | - | ((PP_2593 or PP_2594) and PP_2592 and PP_2591) or (PP_2417 and PP_2416 and PP_2418) | -
Heme oxygenase 1 | 5 H + 3 Nicotinamide adenine dinucleotide phosphate reduced + 3 O2 + Protoheme → Biliverdin + Carbon monoxide CO + Fe2 + 3 H2O + 3 NADP+ | cytosol | 1.14.99.3 | PP_1005 or PP_2582 | -
L ornithine 5 monooxygenase | Nicotinamide adenine dinucleotide reduced + O2 + Ornithine → H2O + N5 hydroxy L ornithine + NAD+ | cytosol | - | PP_3796 | -
protoheme transport via ABC system periplasm | ATP [cytosol] + H2O [cytosol] + Protoheme [cytosol] → ADP [cytosol] + H [cytosol] + Phosphate [cytosol] + Protoheme [periplasm] | several | 3.6.3.41 | PP_4327 and PP_4326 and PP_4325 | -
protoheme transport irreversible out via diffusion periplasm to extracellular | Protoheme [periplasm] → Protoheme [extra_organism] | several | - | - | -
Pyoverdine maduration I | ferribactin Pputida KT2440 specific → pyoverdine precursor I | periplasm | - | PP_4214 and PP_4215 and PP_4212 | -
Pyoverdine maduration 2 | pyoverdine precursor I → Pyoverdine P putida specific | periplasm | - | PP_4213 | -

Genes: PP_2417, PP_2416, PP_2418, PP_2593, PP_2594, PP_2592, PP_2591, PP_s0001, PP_2193, PP_5306, PP_5307, PP_5308, PP_4222, PP_2590, PP_4219, PP_4243, PP_4221, PP_4220, PP_1638, PP_0847, PP_4646, PP_4628, PP_0669, PP_4217, PP_0535, PP_4881, PP_4882, PP_1078, PP_5196, PP_5195, PP_0350, PP_4755, PP_2242, PP_0160, PP_5380, PP_2205, PP_2764, PP_0236, PP_1625, PP_1005, PP_2582, PP_3796, PP_4327, PP_4326, PP_4325, PP_4211, PP_4209, PP_4210, PP_4214, PP_4215, PP_4212, PP_4213